Naphthalene degradation - Variovorax sp. PAMC28562
KEGG pathway vax00626
Organism: Variovorax sp. PAMC28562 (Prokaryotes > Bacteria > Betaproteobacteria > Variovorax)
Genes are placed on KEGG's reference pathway by orthology. The organism may not use every step.
Class: Metabolism > Xenobiotics biodegradation and metabolism

Reactions
1-Hydroxymethylnaphthalene => 1-Naphthaldehyde. 1-Hydroxymethylnaphthalene + NAD+ <=> 1-Naphthaldehyde + NADH + H+ (R06917, EC 1.1.1.1). Catalysed by S-(hydroxymethyl)glutathione dehydrogenase / alcohol dehydrogenase: H7F36_12470; alcohol dehydrogenase, propanol-preferring: adhP (H7F36_19270).
(2-Naphthyl)methanol => 2-Naphthaldehyde. (2-Naphthyl)methanol + NAD+ <=> 2-Naphthaldehyde + NADH + H+ (R06927, EC 1.1.1.1). Catalysed by S-(hydroxymethyl)glutathione dehydrogenase / alcohol dehydrogenase: H7F36_12470; alcohol dehydrogenase, propanol-preferring: adhP.
